AGORA2 Pseudomonas stutzeri ATCC 14405 CCUG 16156: Nitrogen metabolism
Organism: Pseudomonas stutzeri ATCC 14405 CCUG 16156
12 reactions and 8 genes.
Reactions are grouped by the subsystem they have in other AGORA2 strains.

1. carbamate hydro-lyase, EC 4.2.1.104
   Cyanate + H2O → Carbamate  (cytoplasm)
   Genes: PSTZOBELL_RS01105
   MetaNetX MNXR17227

2. carbamate hydro-lyase, EC 4.2.1.104
   Carbamate + 2 H+ ⇌ CO2 + Ammonium  (cytoplasm)
   Genes: PSTZOBELL_RS01105
   MetaNetX MNXR81877

3. Cyanate C-N-lyase
   Cyanate + H+ + Bicarbonate ⇌ Carbamate + CO2  (cytoplasm)
   Genes: PSTZOBELL_RS01105

4. Nitrogen:(NAD) oxidoreductase (N2O-forming), EC 1.7.2.4
   H+ + Nitrous oxide + NADH → H2O + Nitrogen + NAD+  (cytoplasm)
   Genes: PSTZOBELL_RS01030
   MetaNetX MNXR29250

5. Cytochrome cd1 nitrite reductase (EC:1.7.2.1)
   Ferricytochrome c + H2O + Nitric oxide ⇌ Ferrocytochrome C + 2 H+ + Nitrite  (cytoplasm)
   Genes: 32042.3.1624_43.peg or 32042.3.174_47.peg or 32042.3.177_45.peg
   MetaNetX MNXR71323

6. nitric oxide dioxygenase, EC 1.14.12.17
   NADH + 2 Nitric oxide + 2 O2 → H+ + NAD+ + 2 Nitrate  (cytoplasm)
   Genes: 32042.3.3576_87.peg
   MetaNetX MNXR3849

7. nitrate reductase NADH, EC 1.7.1.1
   H+ + NADH + Nitrate → H2O + NAD+ + Nitrite  (cytoplasm)
   Genes: 32042.3.615_37.peg

8. nitrate reductase NADPH, EC 1.7.1.3
   H+ + NADPH + Nitrate → H2O + NADP+ + Nitrite  (cytoplasm)
   Genes: 32042.3.615_37.peg
   MetaNetX MNXR6576

9. nitric oxide dioxygenase, EC 1.14.12.17
   NADPH + 2 Nitric oxide + 2 O2 → H+ + NADP+ + 2 Nitrate  (cytoplasm)
   Genes: 32042.3.3576_87.peg
   MetaNetX MNXR3850

10. Ureidoglycolate hydrolase, EC 3.5.3.19
   H2O + 2 H+ + (-)-Ureidoglycolate → CO2 + glyoxylate + 2 Ammonium  (cytoplasm)
   Genes: PSTZOBELL_RS16555
   MetaNetX MNXR84388

11. Nitrous-oxide:(acceptor) oxidoreductase (NO-forming), periplasmatic
   Menaquinol 8 [cytoplasm] + 2 Nitric oxide [periplasm] ⇌ H2O [periplasm] + Menaquinone 8 [cytoplasm] + Nitrous oxide [periplasm]

12. Nitrous-oxide reductase (Menaquinol), periplasmatic
   Menaquinone 8 [cytoplasm] + Nitrous oxide [periplasm] → H2O [periplasm] + Menaquinol 8 [cytoplasm] + Nitrogen [periplasm]